superpathway of fatty acid biosynthesis initiation (E. coli) in an organism or community that the file does not name
Subsystem of Rpom_02 (C-CoMP-STC/rpom-fba), a genome-scale metabolic model of an organism or community that the file does not name. It holds 3 reactions.
The model file names no subsystems; reactions are grouped by the subsystem or pathway that their identifiers have in BiGG, VMH, KEGG or MetaCyc, so a group may be only a fragment of its pathway.

reaction | equation | compartment | EC | gene rule | PMID
RXN0-5055 | acetyl-CoA + a [carboxyl-carrier protein dimer]-N6-carboxybiotinyl-L-lysine → malonyl-CoA + a [biotin carboxyl-carrier-protein dimer]-N6-biotinyl-L-lysine | cytosol | 2.1.3.- | - | -
malonyl-ACP:[acyl-carrier-protein] transferase | a soluble [acyl-carrier protein] + malonyl-CoA → CoA + a malonyl-[acp] | cytosol | 2.3.1.39, 2.3.1.85, 2.3.1.86 | - | -
beta-ketoacyl-ACP synthase (2) | acetyl-CoA + a malonyl-[acp] + H+ → an acetoacetyl-[acp] + CO2 + CoA | cytosol | 2.3.1.180 | - | -